Nitrogen Metabolism in an organism or community that the file does not name
Subsystem of Result_Y_pestis_iPC815 (ankueken/SCC), a genome-scale metabolic model of an organism or community that the file does not name. It holds 4 reactions and 4 genes.

reaction | equation | compartment | EC | gene rule | PMID
NO3R1bpp: Nitrate reductase (Ubiquinol-8) | Ubiquinol-8 [cytosol] + Nitrate [periplasm] -> Ubiquinone-8 [cytosol] + Nitrite [periplasm] + H2O [periplasm] | several | - | (YPO3037 and YPO3038) and YPO3036 | -
NO3R2bpp: Nitrate reductase (Menaquinol-8) (periplasm) | Menaquinol 8 [cytosol] + Nitrate [periplasm] -> Menaquinone 8 [cytosol] + Nitrite [periplasm] + H2O [periplasm] | several | 1.7.99.4 | (YPO3037 and YPO3038) and YPO3036 | -
NODOx: nitric oxide dioxygenase | 2 O2 + NADH + 2 Nitric oxide -> NAD+ + 2 Nitrate + H+ | cytosol | 1.14.12.17 | YPO2908 | -
NODOy: nitric oxide dioxygenase | 2 O2 + NADPH + 2 Nitric oxide -> NADP+ + 2 Nitrate + H+ | cytosol | 1.14.12.17 | YPO2908 | -